Megasphaera_elsdenii (ChildrenGutMicrobialGEMs): Fatty acid biosynthesis
Organism: Megasphaera elsdenii
18 reactions.

1. (3R)-3-Hydroxyoctanoyl-[acyl-carrier-protein]:NADP+ oxidoreductase (rxn05341), EC 1.1.1.100
   NADP + (R)-3-Hydroxyoctanoyl-[acyl-carrier protein] <=> H+ + NADPH + 3-oxooctanoyl-acp  (cyrosol)

2. (3R)-3-Hydroxytetradecanoyl-[acyl-carrier-protein]:NADP+ (rxn05342), EC 1.1.1.100
   HMA + NADP <=> H+ + NADPH + 3-oxotetradecanoyl-acp  (cyrosol)

3. (3R)-3-Hydroxyhexanoyl-[acyl-carrier-protein]:NADP+ oxidoreductase (rxn05337), EC 1.1.1.100
   NADP + D-3-Hydroxyhexanoyl-[acp] <=> H+ + NADPH + 3-Oxohexanoyl-[acp]  (cyrosol)

4. (3R)-3-Hydroxydodecanoyl-[acyl-carrier-protein]:NADP+ oxidoreductase (rxn05340), EC 1.1.1.100
   NADP + D-3-Hydroxydodecanoyl-[acp] <=> H+ + NADPH + 3-oxododecanoyl-acp  (cyrosol)

5. (3R)-3-Hydroxypalmitoyl-[acyl-carrier-protein]:NADP+ oxidoreductase (rxn05336), EC 1.1.1.100
   NADP + R-3-hydroxypalmitoyl-acyl-carrierprotein- <=> H+ + NADPH + 3-oxohexadecanoyl-acp  (cyrosol)

6. Acetyl-CoA:carbon-dioxide ligase (ADP-forming) (rxn00533), EC 6.4.1.2
   ATP + Acetyl-CoA + H2CO3 <=> H+ + ADP + Phosphate + Malonyl-CoA  (cyrosol)

7. malonyl-ACP:[acyl-carrier-protein] transferase (rxn05465), EC 2.3.1.0
   ACP + Malonyl-CoA <=> CoA + Malonyl-acyl-carrierprotein-  (cyrosol)

8. butyryl-[acyl-carrier protein]:malonyl-[acyl-carrier-protein] (rxn05346), EC 2.3.1.179
   H+ + Malonyl-acyl-carrierprotein- + Butyryl-ACP => CO2 + ACP + 3-Oxohexanoyl-[acp]  (cyrosol)

9. acetyl-CoA:[acyl-carrier-protein] S-acetyltransferase (rxn05349), EC 2.3.1.179
   Acetyl-CoA + ACP <=> CoA + Acetyl-ACP  (cyrosol)

10. Acyl-[acyl-carrier-protein]:malonyl-[acyl-carrier-protein] (rxn05347), EC 2.3.1.179
   H+ + Malonyl-acyl-carrierprotein- + Acetyl-ACP => CO2 + ACP + Acetoacetyl-ACP  (cyrosol)

11. (3R)-3-Hydroxybutanoyl-[acyl-carrier protein]:NADP+ oxidoreductase (rxn05339), EC 1.1.1.100
   NADP + (R)-3-Hydroxybutanoyl-[acyl-carrier protein] <=> H+ + NADPH + Acetoacetyl-ACP  (cyrosol)

12. hexanoyl-[acyl-carrier protein]:malonyl-[acyl-carrier-protein] (rxn05350), EC 2.3.1.179
   H+ + Malonyl-acyl-carrierprotein- + Hexanoyl-ACP => CO2 + ACP + 3-oxooctanoyl-acp  (cyrosol)

13. dodecanoyl-[acyl-carrier-protein]:malonyl-[acyl-carrier-protein] (rxn05345), EC 2.3.1.179
   H+ + Malonyl-acyl-carrierprotein- + Dodecanoyl-ACP => CO2 + ACP + 3-oxotetradecanoyl-acp  (cyrosol)

14. Decanoyl-[acyl-carrier protein]:malonyl-[acyl-carrier-protein] (rxn05348), EC 2.3.1.179
   H+ + Malonyl-acyl-carrierprotein- + Decanoyl-ACP => CO2 + ACP + 3-oxododecanoyl-acp  (cyrosol)

15. Tetradecanoyl-[acyl-carrier protein]:malonyl-[acyl-carrier-protein] (rxn05344), EC 2.3.1.179
   H+ + Malonyl-acyl-carrierprotein- + Myristoyl-ACP => CO2 + ACP + 3-oxohexadecanoyl-acp  (cyrosol)

16. Octanoyl-[acyl-carrier protein]:malonyl-[acyl-carrier-protein] (rxn05343), EC 2.3.1.179
   H+ + Malonyl-acyl-carrierprotein- + Octanoyl-ACP => CO2 + ACP + 3-oxodecanoyl-acp  (cyrosol)

17. (3R)-3-Hydroxydecanoyl-[acyl-carrier-protein]:NADP+ oxidoreductase (rxn05338), EC 1.1.1.100
   NADP + (R)-3-Hydroxydecanoyl-[acyl-carrier protein] <=> H+ + NADPH + 3-oxodecanoyl-acp  (cyrosol)

18. Palmitate:CoA ligase (AMP-forming) (rxn00947), EC 6.2.1.3
   H+ + ATP + CoA + Palmitate => PPi + AMP + Palmitoyl-CoA  (cyrosol)